One subsystem of AGORA2 Enterococcus faecalis T14, a genome-scale metabolic model of Enterococcus faecalis T14, version 2.01: 24 reactions and 10 genes.

reaction | equation | compartment | EC | gene rule | PMID
Chorismate pyruvate lyase | chorismate → 4-hydroxybenzoate + Pyruvate | cytosol | 4.1.3.40 | - | -
Hydroxybenzoate octaprenyltransferase | 4-hydroxybenzoate + all-trans-Octaprenyl diphosphate → 3-Octaprenyl-4-hydroxybenzoate + Diphosphate | cytosol | 2.5.1.39 | - | -
Octaprenyl-hydroxybenzoate decarboxylase | 3-Octaprenyl-4-hydroxybenzoate + H+ → 2-Octaprenylphenol + CO2 | cytosol | 4.1.1.- | - | -
2-Octaprenylphenol hydroxylase (anaerobic) | 2-Octaprenylphenol + 2 ATP + 3 H2O + NAD+ → 2-Octaprenyl-6-hydroxyphenol + 2 ADP + 3 H+ + NADH + 2 phosphate | cytosol | - | - | -
2-octaprenyl-6-hydroxyphenol methylase | 2-Octaprenyl-6-hydroxyphenol + S-Adenosyl-L-methionine → 2-Octaprenyl-6-methoxyphenol + S-Adenosyl-L-homocysteine + H+ | cytosol | 2.1.1.222, 2.1.1.64 | - | -
2-octaprenyl-6-methoxyphenol hydroxylase (anaerobic) | 2-Octaprenyl-6-methoxyphenol + 2 ATP + 3 H2O + NAD+ → 2-Octaprenyl-6-methoxy-1,4-benzoquinol + 2 ADP + 3 H+ + NADH + 2 phosphate | cytosol | 1.14.13.- | - | -
2-Octaprenyl-6-methoxy-benzoquinol methylase | 2-Octaprenyl-6-methoxy-1,4-benzoquinol + S-Adenosyl-L-methionine → 2-Octaprenyl-3-methyl-6-methoxy- 1,4-benzoquinol + S-Adenosyl-L-homocysteine + H+ | cytosol | 2.1.1.201 | - | -
2-Octaprenyl-3-methyl-6-methoxy-1,4-benzoquinol hydroxylase (anaerobic) | 2-Octaprenyl-3-methyl-6-methoxy- 1,4-benzoquinol + 2 ATP + 3 H2O + NAD+ → 2-Octaprenyl-3-methyl-5-hydroxy-6-methoxy-1,4-benzoquinol + 2 ADP + 3 H+ + NADH + 2 phosphate | cytosol | 1.14.13.- | - | -
3-Dimethylubiquinonol 3-methyltransferase | 2-Octaprenyl-3-methyl-5-hydroxy-6-methoxy-1,4-benzoquinol + S-Adenosyl-L-methionine → S-Adenosyl-L-homocysteine + H+ + Ubiquinol-8 | cytosol | 2.1.1.64 | - | -
S-adenosylmethione,2-demthylmenaquinone methyltransferase (menaquinone 7) | S-Adenosyl-L-homocysteine + Menaquinol 7 + NADP+ → 2-Demethylmenaquinone 7 + S-Adenosyl-L-methionine + NADPH | cytosol | - | - | -
1,4-dihydroxy-2-naphthoate polyprenyltransferase | 2-Demethylmenaquinone 7 + CO2 + NADH + Diphosphate → 1,4-Dihydroxy-2-naphthoate + all-trans-Heptaprenyl diphosphate + NAD+ | cytosol | 2.5.1.74 | - | -
1,4-dihydroxy-2-naphthoate octaprenyltransferase | 1,4-Dihydroxy-2-naphthoate + all-trans-Octaprenyl diphosphate → 2-Demethylmenaquinone 8 + CO2 + H+ + Diphosphate | cytosol | - | 1158626.3.1916.peg or 1158626.3.2888.peg | -
S-adenosylmethione:2-demthylmenaquinone methyltransferase (menaquinone 8) | 2-Demethylmenaquinone 8 + S-Adenosyl-L-methionine ⇌ S-Adenosyl-L-homocysteine + H+ + Menaquinone 8 | cytosol | - | - | -
1,4-dihydroxy-2-naphthoate octaprenyltransferase | 1,4-Dihydroxy-2-naphthoate + H+ + all-trans-Octaprenyl diphosphate → 2-Demethylmenaquinol 8 + CO2 + Diphosphate | cytosol | 2.5.1.74 | - | -
S-adenosylmethione:2-demthylmenaquinole methyltransferase (menaquinone 8) | 2-Demethylmenaquinol 8 + S-Adenosyl-L-methionine → S-Adenosyl-L-homocysteine + H+ + Menaquinol 8 | cytosol | 2.1.1.163 | - | -
2 succinyl 6 hydroxy 2 4 cyclohexadiene 1 carboxylate synthase | 2-Oxoglutarate + H+ + Isochorismate ⇌ 2-Succinyl-6-hydroxy-2,4-cyclohexadiene-1-carboxylate + CO2 + Pyruvate | cytosol | 4.2.99.20, 2.2.1.9 | - | -
O-succinylbenzoate-CoA synthase | 2-Succinyl-6-hydroxy-2,4-cyclohexadiene-1-carboxylate → H2O + o-Succinylbenzoate | cytosol | 4.2.1.- | 1158626.3.474.peg | -
o-succinylbenzoate-CoA ligase | ATP + CoA + o-Succinylbenzoate → AMP + Diphosphate + O-Succinylbenzoyl-CoA | cytosol | 6.2.1.26 | 1158626.3.470.peg | -
1,4-dihydroxy-2-naphthoyl-CoA synthase | H+ + O-Succinylbenzoyl-CoA → 1,4-Dihydroxy-2-naphthoyl-CoA + H2O | cytosol | - | UCQ_RS06045 | -
1,4-dihydroxy-2-naphthoyl-CoA hydrolase | 1,4-Dihydroxy-2-naphthoyl-CoA + H2O → CoA + 1,4-Dihydroxy-2-naphthoate + H+ | cytosol | - | 1158626.3.468.peg | -
naphthoate synthase | O-Succinylbenzoyl-CoA → CoA + 1,4-Dihydroxy-2-naphthoate | cytosol | 4.1.3.36 | 1158626.3.469.peg | -
isochorismate synthase | chorismate ⇌ Isochorismate | cytosol | 5.4.99.6 | 1158626.3.471.peg | -
2-succinyl-5-enolpyruvyl-6-hydroxy-3-cyclohexene-1-carboxylic-acid synthase | 2-Oxoglutarate + H+ + Isochorismate → 2-Succinyl-5-enolpyruvyl-6-hydroxy-3-cyclohexene-1-carboxylate + CO2 | cytosol | 2.2.1.9 | 1158626.3.472.peg | -
2-succinyl-6-hydroxy-2,4-cyclohexadiene-1-carboxylate synthase | 2-Succinyl-5-enolpyruvyl-6-hydroxy-3-cyclohexene-1-carboxylate → 2-Succinyl-6-hydroxy-2,4-cyclohexadiene-1-carboxylate + Pyruvate | cytosol | 4.2.99.20 | 1158626.3.473.peg | -

Subsystem: Ubiquinone and other terpenoid-quinone biosynthesis